A KEGG organism pathway
Organism: Corynebacterium diphtheriae INCA 402 (Prokaryotes > Bacteria > Actinomycetota > Corynebacterium) (part 2 of 5)
Genes are placed on KEGG's reference pathway by orthology. The organism may not use every step.

[Reaction sequence 11]
2. 1-Deoxy-D-xylulose 5-phosphate <=> 2-C-Methyl-D-erythritol 4-phosphate. 2-C-Methyl-D-erythritol 4-phosphate + NADP+ <=> 1-Deoxy-D-xylulose 5-phosphate + NADPH + H+ (R05688, EC 1.1.1.267). Catalysed by 1-deoxy-D-xylulose-5-phosphate reductoisomerase: ispC (CDB402_1409).
3. 2-C-Methyl-D-erythritol 4-phosphate <=> 4-(Cytidine 5'-diphospho)-2-C-methyl-D-erythritol. 2-C-Methyl-D-erythritol 4-phosphate + CTP <=> 4-(Cytidine 5'-diphospho)-2-C-methyl-D-erythritol + Diphosphate (R05633, EC 2.7.7.60). Catalysed by 2-C-methyl-D-erythritol 4-phosphate cytidylyltransferase: ispD (CDB402_1819).
4. 4-(Cytidine 5'-diphospho)-2-C-methyl-D-erythritol <=> 2-Phospho-4-(cytidine 5'-diphospho)-2-C-methyl-D-erythritol. 4-(Cytidine 5'-diphospho)-2-C-methyl-D-erythritol + ATP <=> 2-Phospho-4-(cytidine 5'-diphospho)-2-C-methyl-D-erythritol + ADP (R05634, EC 2.7.1.148). Catalysed by 4-diphosphocytidyl-2-C-methyl-D-erythritol kinase: ispE (CDB402_0761).
5. 2-Phospho-4-(cytidine 5'-diphospho)-2-C-methyl-D-erythritol <=> 2-C-Methyl-D-erythritol 2,4-cyclodiphosphate. 2-Phospho-4-(cytidine 5'-diphospho)-2-C-methyl-D-erythritol <=> 2-C-Methyl-D-erythritol 2,4-cyclodiphosphate + CMP (R05637, EC 4.6.1.12). Catalysed by 2-C-methyl-D-erythritol 2,4-cyclodiphosphate synthase: ispF (CDB402_1818).
6. 2-C-Methyl-D-erythritol 2,4-cyclodiphosphate <=> 1-Hydroxy-2-methyl-2-butenyl 4-diphosphate. 2-C-Methyl-D-erythritol 2,4-cyclodiphosphate + 2 Reduced ferredoxin <=> 1-Hydroxy-2-methyl-2-butenyl 4-diphosphate + H2O + 2 Oxidized ferredoxin (R08689, EC 1.17.7.1). Catalysed by (E)-4-hydroxy-3-methylbut-2-enyl-diphosphate synthase: ispG (CDB402_1407). Alternatively: 1-Hydroxy-2-methyl-2-butenyl 4-diphosphate + H2O + Oxidized flavodoxin <=> 2-C-Methyl-D-erythritol 2,4-cyclodiphosphate + Reduced flavodoxin (R10859, EC 1.17.7.3). Catalysed by (E)-4-hydroxy-3-methylbut-2-enyl-diphosphate synthase: ispG.
7. 1-Hydroxy-2-methyl-2-butenyl 4-diphosphate <=> Isopentenyl diphosphate. 1-Hydroxy-2-methyl-2-butenyl 4-diphosphate + 2 Reduced ferredoxin + 2 H+ <=> Isopentenyl diphosphate + 2 Oxidized ferredoxin + H2O (R05884, EC 1.17.7.4). Catalysed by 4-hydroxy-3-methylbut-2-en-1-yl diphosphate reductase: ispH (CDB402_0821).
8. Isopentenyl diphosphate <=> Dimethylallyl diphosphate (R01123, EC 5.3.3.2). Catalysed by isopentenyl-diphosphate Delta-isomerase: idi (CDB402_1621).

[Reaction sequence 12]
1. L-Glutamyl-tRNA(Glu) <=> (S)-4-Amino-5-oxopentanoate. L-Glutamyl-tRNA(Glu) + NADPH + H+ <=> (S)-4-Amino-5-oxopentanoate + tRNA(Glu) + NADP+ (R04109, EC 1.2.1.70). Catalysed by glutamyl-tRNA reductase: hemA (CDB402_0314).
2. (S)-4-Amino-5-oxopentanoate <=> 5-Aminolevulinate. 5-Aminolevulinate <=> (S)-4-Amino-5-oxopentanoate (R02272, EC 5.4.3.8). Catalysed by glutamate-1-semialdehyde 2,1-aminomutase: hemL (CDB402_0323).
3. 5-Aminolevulinate <=> Porphobilinogen. 2 5-Aminolevulinate <=> Porphobilinogen + 2 H2O (R00036, EC 4.2.1.24). Catalysed by porphobilinogen synthase: hemB (CDB402_0317).
4. Porphobilinogen <=> Hydroxymethylbilane. 4 Porphobilinogen + H2O <=> Hydroxymethylbilane + 4 Ammonia (R00084, EC 2.5.1.61). Catalysed by hydroxymethylbilane synthase: hemC (CDB402_0315).
5. Hydroxymethylbilane <=> Uroporphyrinogen III. Hydroxymethylbilane <=> Uroporphyrinogen III + H2O (R03165, EC 4.2.1.75). Catalysed by uroporphyrinogen III methyltransferase / synthase: hemD (CDB402_0316).
6. Uroporphyrinogen III <=> Coproporphyrinogen III. Uroporphyrinogen III <=> Coproporphyrinogen III + 4 CO2 (R03197, EC 4.1.1.37). Catalysed by uroporphyrinogen decarboxylase: hemE (CDB402_0321).
7. Coproporphyrinogen III <=> Coproporphyrin III. Coproporphyrinogen III + 3 Oxygen <=> Coproporphyrin III + 3 Hydrogen peroxide (R04178, EC 1.3.3.15). Catalysed by protoporphyrinogen/coproporphyrinogen III oxidase: hemG (CDB402_0322).
8. Coproporphyrin III <=> Fe-coproporphyrin III. Fe-coproporphyrin III + 2 H+ <=> Coproporphyrin III + Fe2+ (R11329, EC 4.99.1.9). Catalysed by protoporphyrin/coproporphyrin ferrochelatase: hemH (CDB402_1186).
9. Fe-coproporphyrin III <=> Heme. Fe-coproporphyrin III + 2 Hydrogen peroxide <=> Heme + 2 CO2 + 4 H2O (R11522, EC 1.3.98.5). Catalysed by hydrogen peroxide-dependent heme synthase: CDB402_1305.

[Reaction sequence 13]
1. ADP <=> dADP. dADP + Thioredoxin disulfide + H2O <=> Thioredoxin + ADP (R02017, EC 1.17.4.1). Catalysed by ribonucleoside-diphosphate reductase alpha chain: nrdE (CDB402_1733); ribonucleoside-diphosphate reductase beta chain: nrdF1 (CDB402_1731), nrdF2 (CDB402_1790).
2. dADP <=> dATP. ATP + dADP <=> ADP + dATP (R01137, EC 2.7.4.6). Catalysed by nucleoside-diphosphate kinase: ndk (CDB402_1671).
3. New starting compound: GDP <=> dGDP. dGDP + Thioredoxin disulfide + H2O <=> GDP + Thioredoxin (R02019, EC 1.17.4.1). Catalysed by ribonucleoside-diphosphate reductase alpha chain: nrdE; ribonucleoside-diphosphate reductase beta chain: nrdF1, nrdF2.
4. dGDP <=> dGTP. ATP + dGDP <=> ADP + dGTP (R01857, EC 2.7.4.6). Catalysed by nucleoside-diphosphate kinase: ndk.
5. New starting compound: CDP <=> dCDP. dCDP + Thioredoxin disulfide + H2O <=> Thioredoxin + CDP (R02024, EC 1.17.4.1). Catalysed by ribonucleoside-diphosphate reductase alpha chain: nrdE; ribonucleoside-diphosphate reductase beta chain: nrdF1, nrdF2.
6. dCDP <=> dCTP. ATP + dCDP <=> ADP + dCTP (R02326, EC 2.7.4.6). Catalysed by nucleoside-diphosphate kinase: ndk.
7. New starting compound: UDP <=> dUDP. dUDP + Thioredoxin disulfide + H2O <=> Thioredoxin + UDP (R02018, EC 1.17.4.1). Catalysed by ribonucleoside-diphosphate reductase alpha chain: nrdE; ribonucleoside-diphosphate reductase beta chain: nrdF1, nrdF2.
8. dUDP <=> dUTP. ATP + dUDP <=> ADP + dUTP (R02331, EC 2.7.4.6). Catalysed by nucleoside-diphosphate kinase: ndk.

[Reaction sequence 14]
1. Phosphoenolpyruvate + D-Erythrose 4-phosphate <=> 2-Dehydro-3-deoxy-D-arabino-heptonate 7-phosphate. Phosphoenolpyruvate + D-Erythrose 4-phosphate + H2O <=> 2-Dehydro-3-deoxy-D-arabino-heptonate 7-phosphate + Orthophosphate (R01826, EC 2.5.1.54). Catalysed by 3-deoxy-7-phosphoheptulonate synthase: aroG (CDB402_1520).
2. 2-Dehydro-3-deoxy-D-arabino-heptonate 7-phosphate <=> 3-Dehydroquinate. 2-Dehydro-3-deoxy-D-arabino-heptonate 7-phosphate <=> 3-Dehydroquinate + Orthophosphate (R03083, EC 4.2.3.4). Catalysed by 3-dehydroquinate synthase: aroB (CDB402_1245).
3. 3-Dehydroquinate <=> 3-Dehydroshikimate. 3-Dehydroquinate <=> 3-Dehydroshikimate + H2O (R03084, EC 4.2.1.10). Catalysed by 3-dehydroquinate dehydratase II: aroD (CDB402_1244).
4. 3-Dehydroshikimate <=> Shikimate. Shikimate + NADP+ <=> 3-Dehydroshikimate + NADPH + H+ (R02413, EC 1.1.1.25). Catalysed by shikimate dehydrogenase: CDB402_0882.
5. Shikimate <=> Shikimate 3-phosphate. ATP + Shikimate <=> ADP + Shikimate 3-phosphate (R02412, EC 2.7.1.71). Catalysed by shikimate kinase: aroK (CDB402_1246).
6. Shikimate 3-phosphate <=> 5-O-(1-Carboxyvinyl)-3-phosphoshikimate. Phosphoenolpyruvate + Shikimate 3-phosphate <=> Orthophosphate + 5-O-(1-Carboxyvinyl)-3-phosphoshikimate (R03460, EC 2.5.1.19). Catalysed by 3-phosphoshikimate 1-carboxyvinyltransferase: aroA (CDB402_0620).
7. 5-O-(1-Carboxyvinyl)-3-phosphoshikimate <=> Chorismate. 5-O-(1-Carboxyvinyl)-3-phosphoshikimate <=> Chorismate + Orthophosphate (R01714, EC 4.2.3.5). Catalysed by chorismate synthase: aroC (CDB402_1247).

[Reaction sequence 15]
1. UDP <=> dUDP. Reaction R02018 (nrdE, nrdF1, nrdF2), as in step 7 of reaction sequence 13.
2. dUDP <=> dUTP. Reaction R02331 (ndk), as in step 8 of reaction sequence 13.
3. dUTP <=> dUMP. dUTP + H2O <=> dUMP + Diphosphate (R02100, EC 3.6.1.23). Catalysed by dUTP diphosphatase: dut2 (CDB402_1311).
4. dUMP <=> dTMP. dUMP + 5,10-Methylenetetrahydrofolate <=> Dihydrofolate + dTMP (R02101, EC 2.1.1.45). Catalysed by thymidylate synthase: thyA (CDB402_0712). Alternatively: 5,10-Methylenetetrahydrofolate + dUMP + NADPH + H+ <=> Tetrahydrofolate + dTMP + NADP+ (R06613, EC 2.1.1.148). Catalysed by thymidylate synthase (FAD): CDB402_1375.
5. dTMP <=> dTDP. ATP + dTMP <=> ADP + dTDP (R02094, EC 2.7.4.9). Catalysed by dTMP kinase: tmk (CDB402_0606).
6. dTDP <=> dTTP. ATP + dTDP <=> ADP + dTTP (R02093, EC 2.7.4.6). Catalysed by nucleoside-diphosphate kinase: ndk.

[Reaction sequence 16]
1. D-Fructose 6-phosphate <=> D-Glucosamine 6-phosphate. L-Glutamine + D-Fructose 6-phosphate <=> L-Glutamate + D-Glucosamine 6-phosphate (R00768, EC 2.6.1.16). Catalysed by glutamine---fructose-6-phosphate transaminase (isomerizing): glmS (CDB402_1591).
2. D-Glucosamine 6-phosphate <=> alpha-D-Glucosamine 1-phosphate. alpha-D-Glucosamine 1-phosphate <=> D-Glucosamine 6-phosphate (R02060, EC 5.4.2.10). Catalysed by phosphoglucosamine mutase: pmmC (CDB402_0472).
3. alpha-D-Glucosamine 1-phosphate <=> N-Acetyl-alpha-D-glucosamine 1-phosphate. Acetyl-CoA + alpha-D-Glucosamine 1-phosphate <=> CoA + N-Acetyl-alpha-D-glucosamine 1-phosphate (R05332, EC 2.3.1.157). Catalysed by bifunctional UDP-N-acetylglucosamine pyrophosphorylase / glucosamine-1-phosphate N-acetyltransferase: glmU (CDB402_0783).
4. N-Acetyl-alpha-D-glucosamine 1-phosphate <=> UDP-N-acetyl-alpha-D-glucosamine. UTP + N-Acetyl-alpha-D-glucosamine 1-phosphate <=> Diphosphate + UDP-N-acetyl-alpha-D-glucosamine (R00416, EC 2.7.7.23). Catalysed by bifunctional UDP-N-acetylglucosamine pyrophosphorylase / glucosamine-1-phosphate N-acetyltransferase: glmU.
5. UDP-N-acetyl-alpha-D-glucosamine <=> UDP-N-acetyl-3-(1-carboxyvinyl)-D-glucosamine. Phosphoenolpyruvate + UDP-N-acetyl-alpha-D-glucosamine <=> UDP-N-acetyl-3-(1-carboxyvinyl)-D-glucosamine + Orthophosphate (R00660, EC 2.5.1.7). Catalysed by UDP-N-acetylglucosamine 1-carboxyvinyltransferase: murA (CDB402_1754).
6. UDP-N-acetyl-3-(1-carboxyvinyl)-D-glucosamine <=> UDP-N-acetylmuramate. UDP-N-acetylmuramate + NAD+ <=> UDP-N-acetyl-3-(1-carboxyvinyl)-D-glucosamine + NADH + H+ (R03191, EC 1.3.1.98). Catalysed by UDP-N-acetylmuramate dehydrogenase: murB (CDB402_0299). Alternatively: UDP-N-acetylmuramate + NADP+ <=> UDP-N-acetyl-3-(1-carboxyvinyl)-D-glucosamine + NADPH + H+ (R03192, EC 1.3.1.98). Catalysed by UDP-N-acetylmuramate dehydrogenase: murB.

[Reaction sequence 17]
1. Chorismate <=> Anthranilate. Chorismate + Ammonia <=> Anthranilate + Pyruvate + H2O (R00985, EC 4.1.3.27). Catalysed by anthranilate synthase component I: trpE (CDB402_2210); anthranilate synthase component II: trpG (CDB402_2211). Alternatively: Chorismate + L-Glutamine <=> Anthranilate + Pyruvate + L-Glutamate (R00986, EC 4.1.3.27). Catalysed by anthranilate synthase component I: trpE; anthranilate synthase component II: trpG.
2. Anthranilate <=> N-(5-Phospho-D-ribosyl)anthranilate. N-(5-Phospho-D-ribosyl)anthranilate + Diphosphate <=> Anthranilate + 5-Phospho-alpha-D-ribose 1-diphosphate (R01073, EC 2.4.2.18). Catalysed by anthranilate phosphoribosyltransferase: trpD (CDB402_2212).
3. N-(5-Phospho-D-ribosyl)anthranilate <=> 1-(2-Carboxyphenylamino)-1-deoxy-D-ribulose 5-phosphate (R03509, EC 5.3.1.24). Catalysed by indole-3-glycerol phosphate synthase / phosphoribosylanthranilate isomerase: trpC1 (CDB402_2213); phosphoribosyl isomerase A: hisA.
4. 1-(2-Carboxyphenylamino)-1-deoxy-D-ribulose 5-phosphate <=> Indoleglycerol phosphate. 1-(2-Carboxyphenylamino)-1-deoxy-D-ribulose 5-phosphate <=> Indoleglycerol phosphate + CO2 + H2O (R03508, EC 4.1.1.48). Catalysed by indole-3-glycerol phosphate synthase: trpC2 (CDB402_1460); indole-3-glycerol phosphate synthase / phosphoribosylanthranilate isomerase: trpC1.
5. Indoleglycerol phosphate <=> L-Tryptophan. L-Serine + Indoleglycerol phosphate <=> L-Tryptophan + D-Glyceraldehyde 3-phosphate + H2O (R02722, EC 4.2.1.20). Catalysed by tryptophan synthase alpha chain: trpA (CDB402_2218); tryptophan synthase beta chain: trpB1 (CDB402_2209), trpB2 (CDB402_2217).

[Reaction sequence 18]
1. L-Aspartate <=> 4-Phospho-L-aspartate. Reaction R00480 (lysC), as in step 1 of reaction sequence 8.
2. 4-Phospho-L-aspartate <=> L-Aspartate 4-semialdehyde. Reaction R02291 (CDB402_0195), as in step 2 of reaction sequence 8.
3. L-Aspartate 4-semialdehyde <=> L-Homoserine. L-Homoserine + NAD+ <=> L-Aspartate 4-semialdehyde + NADH + H+ (R01773, EC 1.1.1.3). Catalysed by homoserine dehydrogenase: hom (CDB402_0912). Alternatively: L-Homoserine + NADP+ <=> L-Aspartate 4-semialdehyde + NADPH + H+ (R01775, EC 1.1.1.3). Catalysed by homoserine dehydrogenase: hom.
4. L-Homoserine <=> O-Phospho-L-homoserine. ATP + L-Homoserine <=> ADP + O-Phospho-L-homoserine (R01771, EC 2.7.1.39). Catalysed by homoserine kinase: thrB (CDB402_0913).
5. O-Phospho-L-homoserine <=> L-Threonine. O-Phospho-L-homoserine + H2O <=> L-Threonine + Orthophosphate (R01466, EC 4.2.3.1). Catalysed by threonine synthase: thrC (CDB402_1555).

[Reaction sequence 19]
1. Very-long-chain acyl-CoA <=> Very-long-chain alpha-carboxyacyl-CoA. ATP + Very-long-chain acyl-CoA + HCO3- <=> ADP + Orthophosphate + Very-long-chain alpha-carboxyacyl-CoA (R13256, EC 6.4.1.-). Catalysed by acetyl-CoA/propionyl-CoA/long-chain acyl-CoA carboxylase, biotin carboxylase, biotin carboxyl carrier protein: accBC (CDB402_0564); long-chain acyl-CoA carboxylase carboxyl transferase subunit: pccB2 (CDB402_2049); propionyl-CoA/long-chain acyl-CoA carboxylase carboxyl transferase subunit: accD1 (CDB402_0573), pccB1 (CDB402_0574); acyl-CoA carboxylase epsilon subunit: CDB402_0572.
2. New starting compound: Meromycolic acid <=> Meromycoloyl-[acp Pks13]. ATP + Meromycolic acid + Acyl-carrier protein <=> AMP + Diphosphate + Meromycoloyl-[acp Pks13] (R13274, EC 6.2.1.-). Catalysed by fatty acyl-AMP ligase FadD32: fadD1 (CDB402_2051).
3. Meromycoloyl-[acp Pks13] + Very-long-chain alpha-carboxyacyl-CoA + alpha,alpha-Trehalose <=> Trehalose mycolic-beta-ketoester. Meromycoloyl-[acp] + Very-long-chain alpha-carboxyacyl-CoA + alpha,alpha-Trehalose <=> Trehalose mycolic-beta-ketoester + CoA + CO2 + Acyl-carrier protein (R13275). Catalysed by polyketide synthase 13: pks13 (CDB402_2050).
4. Trehalose mycolic-beta-ketoester <=> Trehalose monomycolate. Trehalose monomycolate + NADP+ <=> Trehalose mycolic-beta-ketoester + NADPH + H+ (R13276). Catalysed by mycolic acid reductase: cmrA (CDB402_1700).
5. Trehalose monomycolate <=> Trehalose dimycolate. 2 Trehalose monomycolate <=> alpha,alpha-Trehalose + Trehalose dimycolate (R13277, EC 2.3.1.122). Catalysed by diacylglycerol O-acyltransferase / trehalose O-mycolyltransferase / mycolyltransferase Ag85: cmtB (CDB402_2058).
6. From the product of step 4: Trehalose monomycolate <=> mAGP. Trehalose monomycolate + AGP <=> alpha,alpha-Trehalose + mAGP (R13278, EC 2.3.1.-). Catalysed by diacylglycerol O-acyltransferase / trehalose O-mycolyltransferase / mycolyltransferase Ag85: cmtB.
7. From the product of step 4: Trehalose monomycolate + D-Glucose <=> Glucose monomycolate. Trehalose monomycolate + D-Glucose <=> alpha,alpha-Trehalose + Glucose monomycolate (R13280, EC 2.3.1.-). Catalysed by diacylglycerol O-acyltransferase / trehalose O-mycolyltransferase / mycolyltransferase Ag85: cmtB.

[Reaction sequence 20]
1. L-Glutamate <=> N-Acetyl-L-glutamate. Acetyl-CoA + L-Glutamate <=> CoA + N-Acetyl-L-glutamate (R00259, EC 2.3.1.1). Catalysed by glutamate N-acetyltransferase / amino-acid N-acetyltransferase: argJ (CDB402_1055); N-acetylglutamate synthase: CDB402_1900.
2. N-Acetyl-L-glutamate <=> N-Acetyl-L-glutamate 5-phosphate. ATP + N-Acetyl-L-glutamate <=> ADP + N-Acetyl-L-glutamate 5-phosphate (R02649, EC 2.7.2.8). Catalysed by acetylglutamate kinase: argB (CDB402_1056).
3. N-Acetyl-L-glutamate 5-phosphate <=> N-Acetyl-L-glutamate 5-semialdehyde. N-Acetyl-L-glutamate 5-semialdehyde + Orthophosphate + NADP+ <=> N-Acetyl-L-glutamate 5-phosphate + NADPH + H+ (R03443, EC 1.2.1.38). Catalysed by N-acetyl-gamma-glutamyl-phosphate reductase: CDB402_1054.
4. N-Acetyl-L-glutamate 5-semialdehyde <=> N-Acetylornithine. N-Acetylornithine + 2-Oxoglutarate <=> N-Acetyl-L-glutamate 5-semialdehyde + L-Glutamate (R02283, EC 2.6.1.11). Catalysed by acetylornithine/N-succinyldiaminopimelate aminotransferase: argD.
5. N-Acetylornithine <=> L-Ornithine. N-Acetylornithine + L-Glutamate <=> L-Ornithine + N-Acetyl-L-glutamate (R02282, EC 2.3.1.35). Catalysed by glutamate N-acetyltransferase / amino-acid N-acetyltransferase: argJ.

[Reaction sequence 21]
1. IMP <=> Xanthosine 5'-phosphate. IMP + NAD+ + H2O <=> Xanthosine 5'-phosphate + NADH + H+ (R01130, EC 1.1.1.205). Catalysed by IMP dehydrogenase: guaB (CDB402_0489), CDB402_0490.
2. Xanthosine 5'-phosphate <=> GMP. ATP + Xanthosine 5'-phosphate + Ammonia <=> AMP + Diphosphate + GMP (R01230, EC 6.3.5.2). Catalysed by GMP synthase (glutamine-hydrolysing): guaA (CDB402_0503), CDB402_1190. Alternatively: ATP + Xanthosine 5'-phosphate + L-Glutamine + H2O <=> AMP + Diphosphate + GMP + L-Glutamate (R01231, EC 6.3.5.2). Catalysed by GMP synthase (glutamine-hydrolysing): guaA, CDB402_1190.
3. GMP <=> GDP. ATP + GMP <=> ADP + GDP (R00332, EC 2.7.4.8). Catalysed by guanylate kinase: gmk (CDB402_1232).
4. GDP <=> GTP. ATP + GDP <=> ADP + GTP (R00330, EC 2.7.4.6). Catalysed by nucleoside-diphosphate kinase: ndk.

[Reaction sequence 22]
1. L-Aspartate <=> Iminoaspartate. L-Aspartate + Oxygen <=> Iminoaspartate + Hydrogen peroxide (R00481, EC 1.4.3.16). Catalysed by L-aspartate oxidase: nadB (CDB402_2105).
2. Iminoaspartate <=> Quinolinate. Quinolinate + 2 H2O + Orthophosphate <=> Iminoaspartate + Glycerone phosphate (R04292, EC 2.5.1.72). Catalysed by quinolinate synthase: nadA (CDB402_2104).
3. Quinolinate <=> Nicotinate D-ribonucleotide. Nicotinate D-ribonucleotide + Diphosphate + CO2 <=> Quinolinate + 5-Phospho-alpha-D-ribose 1-diphosphate (R03348, EC 2.4.2.19). Catalysed by nicotinate-nucleotide pyrophosphorylase (carboxylating): nadC (CDB402_2106).
4. Nicotinate D-ribonucleotide <=> Deamino-NAD+. ATP + Nicotinate D-ribonucleotide <=> Diphosphate + Deamino-NAD+ (R03005, EC 2.7.7.18). Catalysed by nicotinate-nucleotide adenylyltransferase: CDB402_1663.
5. Deamino-NAD+ <=> NAD+. ATP + Deamino-NAD+ + Ammonia <=> AMP + Diphosphate + NAD+ (R00189, EC 6.3.1.5). Catalysed by NAD+ synthase: nadE (CDB402_1739).

[Reaction sequence 23]
1. Pantothenate <=> D-4'-Phosphopantothenate. ATP + Pantothenate <=> ADP + D-4'-Phosphopantothenate (R03018, EC 2.7.1.33). Catalysed by type I pantothenate kinase: coaA (CDB402_0810).
2. D-4'-Phosphopantothenate <=> (R)-4'-Phosphopantothenoyl-L-cysteine. CTP + D-4'-Phosphopantothenate + L-Cysteine <=> CMP + Diphosphate + (R)-4'-Phosphopantothenoyl-L-cysteine (R04231, EC 6.3.2.5). Catalysed by phosphopantothenoylcysteine decarboxylase / phosphopantothenate---cysteine ligase: dfp (CDB402_1230).
3. (R)-4'-Phosphopantothenoyl-L-cysteine <=> Pantetheine 4'-phosphate. (R)-4'-Phosphopantothenoyl-L-cysteine <=> Pantetheine 4'-phosphate + CO2 (R03269, EC 4.1.1.36). Catalysed by phosphopantothenoylcysteine decarboxylase / phosphopantothenate---cysteine ligase: dfp.
4. Pantetheine 4'-phosphate <=> Dephospho-CoA. ATP + Pantetheine 4'-phosphate <=> Diphosphate + Dephospho-CoA (R03035, EC 2.7.7.3). Catalysed by pantetheine-phosphate adenylyltransferase: coaD (CDB402_1014).
5. Dephospho-CoA <=> CoA. ATP + Dephospho-CoA <=> ADP + CoA (R00130, EC 2.7.1.24). Catalysed by dephospho-CoA kinase: coaE (CDB402_1039).

[Reaction sequence 24]
1. Pimeloyl-[acyl-carrier protein] <=> 8-Amino-7-oxononanoate. Pimeloyl-[acyl-carrier protein] + L-Alanine <=> 8-Amino-7-oxononanoate + Acyl-carrier protein + CO2 (R10124, EC 2.3.1.47). Catalysed by 8-amino-7-oxononanoate synthase: CDB402_1293.
2. New starting compound: Pimeloyl-CoA <=> 8-Amino-7-oxononanoate. Pimeloyl-CoA + L-Alanine <=> 8-Amino-7-oxononanoate + CoA + CO2 (R03210, EC 2.3.1.47). Catalysed by 8-amino-7-oxononanoate synthase: CDB402_1293.
3. 8-Amino-7-oxononanoate <=> 7,8-Diaminononanoate. S-Adenosyl-L-methionine + 8-Amino-7-oxononanoate <=> S-Adenosyl-4-methylthio-2-oxobutanoate + 7,8-Diaminononanoate (R03231, EC 2.6.1.62). Catalysed by adenosylmethionine---8-amino-7-oxononanoate aminotransferase: bioA (CDB402_1101).
4. 7,8-Diaminononanoate <=> Dethiobiotin. ATP + 7,8-Diaminononanoate + CO2 <=> ADP + Orthophosphate + Dethiobiotin (R03182, EC 6.3.3.3). Catalysed by dethiobiotin synthetase: bioD1 (CDB402_1099), bioD (CDB402_1102).
5. Dethiobiotin <=> Biotin. Dethiobiotin + Sulfur donor + 2 S-Adenosyl-L-methionine + 2 e- + 2 H+ <=> Biotin + 2 L-Methionine + 2 5'-Deoxyadenosine (R01078, EC 2.8.1.6). Catalysed by biotin synthase: bioB (CDB402_0069), CDB402_0999.

[Reaction sequence 25]
1. Decaprenol phosphate + UDP-N-acetyl-D-glucosamine <=> GlcNAc-pyrophosphoryldecaprenol. UDP-N-acetyl-D-glucosamine + Decaprenol phosphate <=> UMP + GlcNAc-pyrophosphoryldecaprenol (R12075, EC 2.7.8.35). Catalysed by UDP-GlcNAc:undecaprenyl-phosphate/decaprenyl-phosphate GlcNAc-1-phosphate transferase: rfe (CDB402_0919).
2. GlcNAc-pyrophosphoryldecaprenol + dTDP-L-rhamnose <=> Rhamnosyl-N-acetyl-glucosaminyl-decaprenyl diphosphate. dTDP-L-rhamnose + GlcNAc-pyrophosphoryldecaprenol <=> dTDP + Rhamnosyl-N-acetyl-glucosaminyl-decaprenyl diphosphate (R12077, EC 2.4.1.289). Catalysed by N-acetylglucosaminyl-diphospho-decaprenol L-rhamnosyltransferase: wbbL (CDB402_0594).
3. Rhamnosyl-N-acetyl-glucosaminyl-decaprenyl diphosphate + UDP-alpha-D-galactofuranose <=> Glycolipid 3. UDP-alpha-D-galactofuranose + Rhamnosyl-N-acetyl-glucosaminyl-decaprenyl diphosphate <=> UDP + Glycolipid 3 (R12078, EC 2.4.1.287). Catalysed by rhamnopyranosyl-N-acetylglucosaminyl-diphospho-decaprenol beta-1,3/1,4-galactofuranosyltransferase: CDB402_0135.
4. Glycolipid 3 <=> Glycolipid 4. UDP-alpha-D-galactofuranose + Glycolipid 3 <=> UDP + Glycolipid 4 (R12079, EC 2.4.1.287). Catalysed by rhamnopyranosyl-N-acetylglucosaminyl-diphospho-decaprenol beta-1,3/1,4-galactofuranosyltransferase: CDB402_0135.
5. Glycolipid 4 <=> Glycolipid 5. UDP-alpha-D-galactofuranose + Glycolipid 4 <=> UDP + Glycolipid 5 (R12080, EC 2.4.1.288). Catalysed by galactofuranosylgalactofuranosylrhamnosyl-N-acetylglucosaminyl-diphospho-decaprenol beta-1,5/1,6-galactofuranosyltransferase: glfT (CDB402_2062).

[Reaction sequence 26]
1. IMP <=> N6-(1,2-Dicarboxyethyl)-AMP. GTP + IMP + L-Aspartate <=> GDP + Orthophosphate + N6-(1,2-Dicarboxyethyl)-AMP (R01135, EC 6.3.4.4). Catalysed by adenylosuccinate synthase: purA (CDB402_1917).
2. N6-(1,2-Dicarboxyethyl)-AMP <=> AMP. N6-(1,2-Dicarboxyethyl)-AMP <=> Fumarate + AMP (R01083, EC 4.3.2.2). Catalysed by adenylosuccinate lyase: purB.
3. AMP <=> ADP. ATP + AMP <=> 2 ADP (R00127, EC 2.7.4.3). Catalysed by adenylate kinase: adk (CDB402_0450).
4. ADP <=> ATP. ATP + NDP <=> ADP + Nucleoside triphosphate (R00331, EC 2.7.4.6). Catalysed by nucleoside-diphosphate kinase: ndk.

[Reaction sequence 27]
1. Tetrahydrofolate <=> 5,10-Methylenetetrahydrofolate. 5,10-Methylenetetrahydrofolate + Glycine + H2O <=> Tetrahydrofolate + L-Serine (R00945, EC 2.1.2.1). Catalysed by glycine hydroxymethyltransferase: glyA (CDB402_0811).
2. 5,10-Methylenetetrahydrofolate <=> 5,10-Methenyltetrahydrofolate. 5,10-Methylenetetrahydrofolate + NADP+ <=> 5,10-Methenyltetrahydrofolate + NADPH (R01220, EC 1.5.1.5). Catalysed by methylenetetrahydrofolate dehydrogenase (NADP+) / methenyltetrahydrofolate cyclohydrolase: folD (CDB402_0530).
3. 5,10-Methenyltetrahydrofolate <=> 10-Formyltetrahydrofolate. 5,10-Methenyltetrahydrofolate + H2O <=> 10-Formyltetrahydrofolate + H+ (R01655, EC 3.5.4.9). Catalysed by methylenetetrahydrofolate dehydrogenase (NADP+) / methenyltetrahydrofolate cyclohydrolase: folD.
4. 10-Formyltetrahydrofolate <=> Tetrahydrofolate. Tetrahydrofolate + Formate + ATP <=> ADP + Orthophosphate + 10-Formyltetrahydrofolate (R00943, EC 6.3.4.3). Catalysed by formate--tetrahydrofolate ligase: fhs (CDB402_1162).

[Reaction sequence 28]
1. alpha-D-Glucose <=> alpha-D-Glucose 6-phosphate. Reaction R01786 (CDB402_0429, glk), as in step 1 of reaction sequence 6. Alternatively: Reaction R02189 (ppgK), as in step 1 of reaction sequence 6.
2. alpha-D-Glucose 6-phosphate <=> D-Glucose 1-phosphate. D-Glucose 1-phosphate <=> alpha-D-Glucose 6-phosphate (R00959, EC 5.4.2.2). Catalysed by phosphoglucomutase: pgm (CDB402_1748).
3. D-Glucose 1-phosphate <=> UDP-glucose. UTP + D-Glucose 1-phosphate <=> Diphosphate + UDP-glucose (R00289, EC 2.7.7.9). Catalysed by UTP--glucose-1-phosphate uridylyltransferase: galU (CDB402_0747).

[Reaction sequence 29]
1. D-Galactose <=> alpha-D-Galactose (R10619, EC 5.1.3.3). Catalysed by aldose 1-epimerase: CDB402_0887.
2. alpha-D-Galactose <=> alpha-D-Galactose 1-phosphate. ATP + alpha-D-Galactose <=> ADP + alpha-D-Galactose 1-phosphate (R01092, EC 2.7.1.6). Catalysed by galactokinase: galK (CDB402_0891), CDB402_1563.
3. alpha-D-Galactose 1-phosphate + UDP-glucose <=> UDP-alpha-D-galactose + D-Glucose 1-phosphate. UDP-glucose + alpha-D-Galactose 1-phosphate <=> D-Glucose 1-phosphate + UDP-alpha-D-galactose (R00955, EC 2.7.7.12). Catalysed by UDPglucose--hexose-1-phosphate uridylyltransferase: galT (CDB402_0890).
4. UDP-alpha-D-galactose <=> UDP-glucose. UDP-glucose <=> UDP-alpha-D-galactose (R00291, EC 5.1.3.2). Catalysed by UDP-glucose 4-epimerase: galE (CDB402_1326).

[Reaction sequence 30]
1. 3-Methyl-2-oxobutanoic acid + Acetyl-CoA <=> alpha-Isopropylmalate. alpha-Isopropylmalate + CoA <=> Acetyl-CoA + 3-Methyl-2-oxobutanoic acid + H2O (R01213, EC 2.3.3.13). Catalysed by 2-isopropylmalate synthase: leuA (CDB402_0184).
2. alpha-Isopropylmalate => (2R,3S)-3-Isopropylmalate. alpha-Isopropylmalate <=> 2-Isopropylmaleate + H2O (R03968, EC 4.2.1.33). Catalysed by 3-isopropylmalate/(R)-2-methylmalate dehydratase large subunit: leuC (CDB402_1002); 3-isopropylmalate/(R)-2-methylmalate dehydratase small subunit: leuD (CDB402_1003). Then: (2R,3S)-3-Isopropylmalate <=> 2-Isopropylmaleate + H2O (R04001, EC 4.2.1.33). Catalysed by 3-isopropylmalate/(R)-2-methylmalate dehydratase large subunit: leuC; 3-isopropylmalate/(R)-2-methylmalate dehydratase small subunit: leuD.
3. (2R,3S)-3-Isopropylmalate <=> 4-Methyl-2-oxopentanoate. (2R,3S)-3-Isopropylmalate + NAD+ <=> (2S)-2-Isopropyl-3-oxosuccinate + NADH + H+ (R04426, EC 1.1.1.85). Catalysed by 3-isopropylmalate dehydrogenase: leuB (CDB402_0982). Then: 4-Methyl-2-oxopentanoate + CO2 <=> (2S)-2-Isopropyl-3-oxosuccinate (R01652). Non-enzymatic.

[Reaction sequence 31]
1. D-Glucose 1-phosphate <=> dTDP-glucose. dTTP + D-Glucose 1-phosphate <=> Diphosphate + dTDP-glucose (R02328, EC 2.7.7.24). Catalysed by glucose-1-phosphate thymidylyltransferase: rmlA (CDB402_0278).
2. dTDP-glucose <=> dTDP-4-oxo-6-deoxy-D-glucose. dTDP-glucose <=> dTDP-4-oxo-6-deoxy-D-glucose + H2O (R06513, EC 4.2.1.46). Catalysed by dTDP-glucose 4,6-dehydratase: rmlB (CDB402_0280).
3. dTDP-4-oxo-6-deoxy-D-glucose <=> dTDP-4-dehydro-beta-L-rhamnose (R06514, EC 5.1.3.13). Catalysed by dTDP-4-dehydrorhamnose 3,5-epimerase/reductase: rmlD (CDB402_0279).
4. dTDP-4-dehydro-beta-L-rhamnose <=> dTDP-L-rhamnose. dTDP-L-rhamnose + NADP+ <=> dTDP-4-dehydro-beta-L-rhamnose + NADPH + H+ (R02777, EC 1.1.1.133). Catalysed by dTDP-4-dehydrorhamnose 3,5-epimerase/reductase: rmlD.

[Reaction sequence 32]
1. Octanoyl-[acp] <=> [Lipoyl-carrier protein E2]-N6-octanoyl-L-lysine. Octanoyl-[acp] + Lipoyl-carrier protein E2 <=> [Lipoyl-carrier protein E2]-N6-octanoyl-L-lysine + Acyl-carrier protein (R12427, EC 2.3.1.181). Catalysed by lipoyl(octanoyl) transferase: lipB (CDB402_1543).
2. [Lipoyl-carrier protein E2]-N6-octanoyl-L-lysine <=> Enzyme N6-(dihydrolipoyl)lysine. [Lipoyl-carrier protein E2]-N6-octanoyl-L-lysine + [Fe-S] cluster scaffold protein carrying a [4Fe-4S]2+ cluster + 2 S-Adenosyl-L-methionine + 2 Reduced [2Fe-2S] ferredoxin + 8 H+ <=> Enzyme N6-(dihydrolipoyl)lysine + [Fe-S] cluster scaffold protein + 2 Hydrogen sulfide + 4 Fe2+ + 2 L-Methionine + 2 5'-Deoxyadenosine + 2 Oxidized [2Fe-2S] ferredoxin (R12423, EC 2.8.1.8). Catalysed by lipoyl synthase: CDB402_1544.
3. From the substrate of step 1: Octanoyl-[acp] <=> [Glycine cleavage system H]-N6-octanoyl-L-lysine. Octanoyl-[acp] + Glycine cleavage system H <=> [Glycine cleavage system H]-N6-octanoyl-L-lysine + Acyl-carrier protein (R12428, EC 2.3.1.181). Catalysed by lipoyl(octanoyl) transferase: lipB.
4. [Glycine cleavage system H]-N6-octanoyl-L-lysine <=> Dihydrolipoylprotein. [Glycine cleavage system H]-N6-octanoyl-L-lysine + [Fe-S] cluster scaffold protein carrying a [4Fe-4S]2+ cluster + 2 S-Adenosyl-L-methionine + 2 Reduced [2Fe-2S] ferredoxin + 8 H+ <=> Dihydrolipoylprotein + [Fe-S] cluster scaffold protein + 2 Hydrogen sulfide + 4 Fe2+ + 2 L-Methionine + 2 5'-Deoxyadenosine + 2 Oxidized [2Fe-2S] ferredoxin (R12424, EC 2.8.1.8). Catalysed by lipoyl synthase: CDB402_1544.

[Reaction sequence 33]
1. 3-Phospho-D-glycerate <=> 3-Phosphonooxypyruvate. 3-Phospho-D-glycerate + NAD+ <=> 3-Phosphonooxypyruvate + NADH + H+ (R01513, EC 1.1.1.95). Catalysed by D-3-phosphoglycerate dehydrogenase / 2-oxoglutarate reductase: serA (CDB402_0981).
2. 3-Phosphonooxypyruvate <=> O-Phospho-L-serine. O-Phospho-L-serine + 2-Oxoglutarate <=> 3-Phosphonooxypyruvate + L-Glutamate (R04173, EC 2.6.1.52). Catalysed by phosphoserine aminotransferase: serC (CDB402_0694).
3. O-Phospho-L-serine <=> L-Serine. O-Phospho-L-serine + H2O <=> L-Serine + Orthophosphate (R00582, EC 3.1.3.3). Catalysed by phosphoserine phosphatase: serB (CDB402_1729).

[Reaction sequence 34]
1. Dimethylallyl diphosphate + Isopentenyl diphosphate <=> Geranyl diphosphate. Dimethylallyl diphosphate + Isopentenyl diphosphate <=> Diphosphate + Geranyl diphosphate (R01658, EC 2.5.1.1). Catalysed by geranylgeranyl diphosphate synthase, type I: crtE (CDB402_1516).
2. Geranyl diphosphate + Isopentenyl diphosphate <=> trans,trans-Farnesyl diphosphate. Geranyl diphosphate + Isopentenyl diphosphate <=> Diphosphate + trans,trans-Farnesyl diphosphate (R02003, EC 2.5.1.10). Catalysed by geranylgeranyl diphosphate synthase, type I: crtE.
3. trans,trans-Farnesyl diphosphate + Isopentenyl diphosphate <=> Geranylgeranyl diphosphate. trans,trans-Farnesyl diphosphate + Isopentenyl diphosphate <=> Diphosphate + Geranylgeranyl diphosphate (R02061, EC 2.5.1.29). Catalysed by geranylgeranyl diphosphate synthase, type I: crtE.

[Reaction sequence 35]
1. L-Glutamate <=> L-Glutamyl 5-phosphate. ATP + L-Glutamate <=> ADP + L-Glutamyl 5-phosphate (R00239, EC 2.7.2.11). Catalysed by glutamate 5-kinase: proB (CDB402_1665).
2. L-Glutamyl 5-phosphate <=> L-Glutamate 5-semialdehyde. L-Glutamate 5-semialdehyde + Orthophosphate + NADP+ <=> L-Glutamyl 5-phosphate + NADPH + H+ (R03313, EC 1.2.1.41). Catalysed by glutamate-5-semialdehyde dehydrogenase: proA (CDB402_1664).
3. L-Glutamate 5-semialdehyde <=> (S)-1-Pyrroline-5-carboxylate. L-Glutamate 5-semialdehyde <=> (S)-1-Pyrroline-5-carboxylate + H2O (R03314). Non-enzymatic.
4. (S)-1-Pyrroline-5-carboxylate <=> L-Proline. L-Proline + NADP+ <=> (S)-1-Pyrroline-5-carboxylate + NADPH + H+ (R01251, EC 1.5.1.2). Catalysed by pyrroline-5-carboxylate reductase: proC (CDB402_0309).

Name of this pathway: Metabolic pathways - Corynebacterium diphtheriae INCA 402
KEGG pathway cdh01100
